# Cardiolipin Biosynthesis CL(22:5(7Z,10Z,13Z,16Z,19Z)/20:2(11Z,14Z)/16:0/22:5(7Z,10Z,13Z,16Z,19Z)) (SMP0247575)

Organism: Homo sapiens
Category: Metabolite Pathway / Metabolic

## Reactions among these elements
1. Dihydroxyacetone phosphate + NADH => Glycerol 3-phosphate + NAD; enzyme: Glycerol-3-phosphate dehydrogenase [NAD(+)], cytoplasmic (GPD1)
2. Clupanodonoyl-CoA + Glycerol 3-phosphate => Coenzyme A + LysoPA(22:5(7Z,10Z,13Z,16Z,19Z)/0:0); enzyme: Glycerol-3-phosphate acyltransferase (GPAM)

## Proteins
Glycerol-3-phosphate dehydrogenase [NAD(+)], cytoplasmic (GPD1, P21695); 1-Acyl-sn-glycerol-3-phosphate acyltransferase epsilon (AGPAT5, Q9NUQ2); Phosphatidate cytidylyltransferase 2 (CDS2, O95674); CDP-diacylglycerol--glycerol-3-phosphate 3-phosphatidyltransferase, mitochondrial (PGS1, Q32NB8); Phosphatidylglycerophosphatase and protein-tyrosine phosphatase 1 (PTPMT1, Q8WUK0); Cardiolipin synthase (CRLS1, Q9UJA2); Glycerol-3-phosphate acyltransferase

## Genes in the diagram
GPAM

## Metabolites
CDP-DG(16:0/22:5(7Z,10Z,13Z,16Z,19Z)); Clupanodonoyl-CoA; Coenzyme A; Cytidine monophosphate; Cytidine triphosphate; Dihydroxyacetone phosphate; Eicosadienoyl-CoA; Glycerol 3-phosphate; Hydrogen Ion; LysoPA(22:5(7Z,10Z,13Z,16Z,19Z)/0:0); NAD; NADH; PA(22:5(7Z,10Z,13Z,16Z,19Z)/20:2(11Z,14Z)); PG(16:0/16:0); Phosphate; Pyrophosphate; Water

## Summary
Cardiolipin (CL) is an important component of the inner mitochondrial membrane where it constitutes about 20% of the total lipid composition. It is essential for the optimal function of numerous enzymes that are involved in mitochondrial energy metabolism (Wikipedia). Cardiolipin biosynthesis occurs mainly in the mitochondria, but there also exists an alternative synthesis route for CDP-diacylglycerol that takes place in the endoplasmic reticulum. This second route may supplement this pathway. All membrane-localized enzymes are coloured dark green in the image. First, dihydroxyacetone phosphate (or glycerone phosphate) from glycolysis is used by the cytosolic enzyme glycerol-3-phosphate dehydrogenase [NAD(+)] to synthesize sn-glycerol 3-phosphate. Second, the mitochondrial outer membrane enzyme glycerol-3-phosphate acyltransferase esterifies an acyl-group to the sn-1 position of sn-glycerol 3-phosphate to form 1-acyl-sn-glycerol 3-phosphate (lysophosphatidic acid or LPA). Third, the enzyme 1-acyl-sn-glycerol-3-phosphate acyltransferase converts LPA into phosphatidic acid (PA or 1,2-diacyl-sn-glycerol 3-phosphate) by esterifying an acyl-group to the sn-2 position of the glycerol backbone. PA is then transferred to the inner mitochondrial membrane to continue cardiolipin synthesis. Fourth, magnesium-dependent phosphatidate cytidylyltransferase catalyzes the conversion of PA into CDP-diacylglycerol. Fifth, CDP-diacylglycerol--glycerol-3-phosphate 3-phosphatidyltransferase synthesizes phosphatidylglycerophosphate (PGP). Sixth, phosphatidylglycerophosphatase and protein-tyrosine phosphatase dephosphorylates PGP to form phosphatidylglycerol (PG). Last, cardiolipin synthase catalyzes the synthesis of cardiolipin by transferring a phosphatidyl group from a second CDP-diacylglycerol to PG. It requires a divalent metal cation cofactor.

## References
PMID 16678169, PMID 21173190, PMID 22409430, PMID 18238778, PMID 16460752, PMID 24549054, PMID 7772607, PMID 14702039, PMID 17974005